A KEGG organism pathway
Organism: Coxiella mudrowiae (Prokaryotes > Bacteria > other Gammaproteobacteria > Coxiella)
Genes are placed on KEGG's reference pathway by orthology. The organism may not use every step.

[Reaction sequence 1]
1. Phosphoenolpyruvate + D-Erythrose 4-phosphate => 2-Dehydro-3-deoxy-D-arabino-heptonate 7-phosphate. Phosphoenolpyruvate + D-Erythrose 4-phosphate + H2O <=> 2-Dehydro-3-deoxy-D-arabino-heptonate 7-phosphate + Orthophosphate (R01826, EC 2.5.1.54). Catalysed by 3-deoxy-7-phosphoheptulonate synthase: CleRT_09780.
2. 2-Dehydro-3-deoxy-D-arabino-heptonate 7-phosphate => 3-Dehydroquinate. 2-Dehydro-3-deoxy-D-arabino-heptonate 7-phosphate <=> 3-Dehydroquinate + Orthophosphate (R03083, EC 4.2.3.4). Catalysed by 3-dehydroquinate synthase: aroB (CleRT_00780).
3. 3-Dehydroquinate => 3-Dehydroshikimate. 3-Dehydroquinate <=> 3-Dehydroshikimate + H2O (R03084, EC 4.2.1.10). Catalysed by 3-dehydroquinate dehydratase I: aroD (CleRT_15780).
4. 3-Dehydroshikimate => Shikimate. Shikimate + NADP+ <=> 3-Dehydroshikimate + NADPH + H+ (R02413, EC 1.1.1.25). Catalysed by shikimate dehydrogenase: aroE (CleRT_00740).
5. Shikimate => Shikimate 3-phosphate. ATP + Shikimate <=> ADP + Shikimate 3-phosphate (R02412, EC 2.7.1.71). Catalysed by shikimate kinase: aroK (CleRT_00790).
6. Shikimate 3-phosphate => 5-O-(1-Carboxyvinyl)-3-phosphoshikimate. Phosphoenolpyruvate + Shikimate 3-phosphate <=> Orthophosphate + 5-O-(1-Carboxyvinyl)-3-phosphoshikimate (R03460, EC 2.5.1.19). Catalysed by 3-phosphoshikimate 1-carboxyvinyltransferase: aroA (CleRT_07460).
7. 5-O-(1-Carboxyvinyl)-3-phosphoshikimate => Chorismate. 5-O-(1-Carboxyvinyl)-3-phosphoshikimate <=> Chorismate + Orthophosphate (R01714, EC 4.2.3.5). Catalysed by chorismate synthase: aroC (CleRT_10390).

[Reaction sequence 2]
1. Glycerone phosphate <=> D-Glyceraldehyde 3-phosphate. D-Glyceraldehyde 3-phosphate <=> Glycerone phosphate (R01015, EC 5.3.1.1). Catalysed by triosephosphate isomerase (TIM): tpiA (CleRT_03580).
2. D-Glyceraldehyde 3-phosphate <=> 3-Phospho-D-glyceroyl phosphate. D-Glyceraldehyde 3-phosphate + Orthophosphate + NAD+ <=> 3-Phospho-D-glyceroyl phosphate + NADH + H+ (R01061, EC 1.2.1.12). Catalysed by glyceraldehyde 3-phosphate dehydrogenase (phosphorylating): gap (CleRT_01490).
3. 3-Phospho-D-glyceroyl phosphate <=> 3-Phospho-D-glycerate. ATP + 3-Phospho-D-glycerate <=> ADP + 3-Phospho-D-glyceroyl phosphate (R01512, EC 2.7.2.3). Catalysed by phosphoglycerate kinase: pgk (CleRT_01500).
4. 3-Phospho-D-glycerate <=> 2-Phospho-D-glycerate. 2-Phospho-D-glycerate <=> 3-Phospho-D-glycerate (R01518, EC 5.4.2.12). Catalysed by 2,3-bisphosphoglycerate-independent phosphoglycerate mutase: gpmI (CleRT_03070).
5. 2-Phospho-D-glycerate <=> Phosphoenolpyruvate. 2-Phospho-D-glycerate <=> Phosphoenolpyruvate + H2O (R00658, EC 4.2.1.11). Catalysed by enolase 1/2/3: eno (CleRT_02230).
6. Phosphoenolpyruvate => Pyruvate. ATP + Pyruvate <=> ADP + Phosphoenolpyruvate (R00200, EC 2.7.1.40). Catalysed by pyruvate kinase: pyk (CleRT_01510).

[Reaction sequence 3]
1. Oxaloacetate + Acetyl-CoA => Citrate. Citrate + CoA <=> Acetyl-CoA + H2O + Oxaloacetate (R00351, EC 2.3.3.1). Catalysed by citrate synthase: gltA (CleRT_03950).
2. Citrate => Isocitrate. Citrate <=> cis-Aconitate + H2O (R01325, EC 4.2.1.3). Catalysed by aconitate hydratase: acnA (CleRT_02010). Then: Isocitrate <=> cis-Aconitate + H2O (R01900, EC 4.2.1.3). Catalysed by aconitate hydratase: acnA. Alternatively: Citrate <=> Isocitrate (R01324, EC 4.2.1.3). Catalysed by aconitate hydratase: acnA.
3. Isocitrate => 2-Oxoglutarate. Isocitrate + NADP+ <=> Oxalosuccinate + NADPH + H+ (R01899, EC 1.1.1.42). Catalysed by isocitrate dehydrogenase: icd (CleRT_08270). Then: Oxalosuccinate <=> 2-Oxoglutarate + CO2 (R00268, EC 1.1.1.42). Catalysed by isocitrate dehydrogenase: icd. Alternatively: Isocitrate + NADP+ <=> 2-Oxoglutarate + CO2 + NADPH + H+ (R00267, EC 1.1.1.42). Catalysed by isocitrate dehydrogenase: icd.

[Reaction sequence 4 (genes listed for only part of it)]
1. L-Aspartate => 4-Phospho-L-aspartate. ATP + L-Aspartate <=> ADP + 4-Phospho-L-aspartate (R00480, EC 2.7.2.4). Catalysed by aspartate kinase: lysC (CleRT_10050).
2. 4-Phospho-L-aspartate => L-Aspartate 4-semialdehyde. L-Aspartate 4-semialdehyde + Orthophosphate + NADP+ <=> 4-Phospho-L-aspartate + NADPH + H+ (R02291, EC 1.2.1.11). Catalysed by aspartate-semialdehyde dehydrogenase: asd (CleRT_10380).
3. L-Aspartate 4-semialdehyde => (2S,4S)-4-Hydroxy-2,3,4,5-tetrahydrodipicolinate. L-Aspartate 4-semialdehyde + Pyruvate <=> (2S,4S)-4-Hydroxy-2,3,4,5-tetrahydrodipicolinate + H2O (R10147, EC 4.3.3.7). Catalysed by 4-hydroxy-tetrahydrodipicolinate synthase: dapA (CleRT_08190).
4. (2S,4S)-4-Hydroxy-2,3,4,5-tetrahydrodipicolinate => 2,3,4,5-Tetrahydrodipicolinate. 2,3,4,5-Tetrahydrodipicolinate + NAD+ + H2O <=> (2S,4S)-4-Hydroxy-2,3,4,5-tetrahydrodipicolinate + NADH + H+ (R04198, EC 1.17.1.8). Catalysed by 4-hydroxy-tetrahydrodipicolinate reductase: dapB (CleRT_02090). Alternatively: 2,3,4,5-Tetrahydrodipicolinate + NADP+ + H2O <=> (2S,4S)-4-Hydroxy-2,3,4,5-tetrahydrodipicolinate + NADPH + H+ (R04199, EC 1.17.1.8). Catalysed by 4-hydroxy-tetrahydrodipicolinate reductase: dapB.
5. 2,3,4,5-Tetrahydrodipicolinate => N-Succinyl-2-L-amino-6-oxoheptanedioate. Succinyl-CoA + 2,3,4,5-Tetrahydrodipicolinate + H2O <=> CoA + N-Succinyl-2-L-amino-6-oxoheptanedioate (R04365, EC 2.3.1.117). Catalysed by 2,3,4,5-tetrahydropyridine-2,6-dicarboxylate N-succinyltransferase: dapD (CleRT_04560), dapD (CleRT_06000).
6. N-Succinyl-2-L-amino-6-oxoheptanedioate => N-Succinyl-LL-2,6-diaminoheptanedioate. Reaction R04475. No gene is listed for this step.
7. N-Succinyl-LL-2,6-diaminoheptanedioate => LL-2,6-Diaminoheptanedioate. N-Succinyl-LL-2,6-diaminoheptanedioate + H2O <=> Succinate + LL-2,6-Diaminoheptanedioate (R02734, EC 3.5.1.18). Catalysed by succinyl-diaminopimelate desuccinylase: dapE (CleRT_04550), dapE (CleRT_05990).
8. LL-2,6-Diaminoheptanedioate <=> meso-2,6-Diaminoheptanedioate (R02735, EC 5.1.1.7). Catalysed by diaminopimelate epimerase: dapF (CleRT_15090).
9. meso-2,6-Diaminoheptanedioate => L-Lysine. Reaction R00451. No gene is listed for this step.

[Reaction sequence 5 (genes listed for only part of it)]
1. D-Fructose 6-phosphate + D-Glyceraldehyde 3-phosphate <=> D-Erythrose 4-phosphate + D-Xylulose 5-phosphate (R01067, EC 2.2.1.1). Catalysed by transketolase: tkt (CleRT_01480).
2. D-Erythrose 4-phosphate + D-Fructose 6-phosphate <=> Sedoheptulose 7-phosphate + D-Glyceraldehyde 3-phosphate. Reaction R08575. No gene is listed for this step.
3. Sedoheptulose 7-phosphate + D-Glyceraldehyde 3-phosphate <=> D-Ribose 5-phosphate + D-Xylulose 5-phosphate (R01641, EC 2.2.1.1). Catalysed by transketolase: tkt.
4. D-Xylulose 5-phosphate <=> D-Ribulose 5-phosphate. D-Ribulose 5-phosphate <=> D-Xylulose 5-phosphate (R01529, EC 5.1.3.1). Catalysed by ribulose-phosphate 3-epimerase: rpe (CleRT_00940).
5. D-Ribulose 5-phosphate <=> D-Ribose 5-phosphate. D-Ribose 5-phosphate <=> D-Ribulose 5-phosphate (R01056, EC 5.3.1.6). Catalysed by ribose 5-phosphate isomerase A: rpiA (CleRT_00640).

[Reaction sequence 6 (genes listed for only part of it)]
1. D-Ribulose 5-phosphate + Formaldehyde <=> D-arabino-Hex-3-ulose 6-phosphate. Reaction R05338. No gene is listed for this step.
2. D-arabino-Hex-3-ulose 6-phosphate <=> D-Fructose 6-phosphate. Reaction R05339. No gene is listed for this step.
3. D-Fructose 6-phosphate <=> D-Fructose 1,6-bisphosphate. ATP + D-Fructose 6-phosphate <=> ADP + D-Fructose 1,6-bisphosphate (R00756, EC 2.7.1.11). Catalysed by ATP-dependent phosphofructokinase / diphosphate-dependent phosphofructokinase: CleRT_11730.
4. D-Fructose 1,6-bisphosphate <=> D-Glyceraldehyde 3-phosphate. D-Fructose 1,6-bisphosphate <=> Glycerone phosphate + D-Glyceraldehyde 3-phosphate (R01068, EC 4.1.2.13). Catalysed by fructose-bisphosphate aldolase, class II: fbaA (CleRT_01520).

[Further reactions]
  L-Methionine => S-Adenosyl-L-methionine. Orthophosphate + Diphosphate + S-Adenosyl-L-methionine <=> ATP + L-Methionine + H2O (R00177, EC 2.5.1.6). Catalysed by S-adenosylmethionine synthetase: metK (CleRT_15550).
  (S)-1-Pyrroline-5-carboxylate => L-Proline. L-Proline + NADP+ <=> (S)-1-Pyrroline-5-carboxylate + NADPH + H+ (R01251, EC 1.5.1.2). Catalysed by pyrroline-5-carboxylate reductase: proC (CleRT_15890).
  3-Phosphonooxypyruvate <=> O-Phospho-L-serine. O-Phospho-L-serine + 2-Oxoglutarate <=> 3-Phosphonooxypyruvate + L-Glutamate (R04173, EC 2.6.1.52). Catalysed by phosphoserine aminotransferase: serC (CleRT_07450).
  Phenylpyruvate => L-Phenylalanine. L-Phenylalanine + 2-Oxoglutarate <=> Phenylpyruvate + L-Glutamate (R00694, EC 2.6.1.1). Catalysed by aspartate aminotransferase: aspC (CleRT_07390).
  3-(4-Hydroxyphenyl)pyruvate => L-Tyrosine. L-Tyrosine + 2-Oxoglutarate <=> 3-(4-Hydroxyphenyl)pyruvate + L-Glutamate (R00734, EC 2.6.1.1). Catalysed by aspartate aminotransferase: aspC.
  D-Ribose 5-phosphate => 5-Phospho-alpha-D-ribose 1-diphosphate. ATP + D-Ribose 5-phosphate <=> AMP + 5-Phospho-alpha-D-ribose 1-diphosphate (R01049, EC 2.7.6.1). Catalysed by ribose-phosphate pyrophosphokinase: prs (CleRT_01190).
  L-Aspartate <=> Oxaloacetate. L-Aspartate + 2-Oxoglutarate <=> Oxaloacetate + L-Glutamate (R00355, EC 2.6.1.1). Catalysed by aspartate aminotransferase: aspC.
  L-Aspartate => L-Asparagine. ATP + L-Aspartate + L-Glutamine + H2O <=> AMP + Diphosphate + L-Asparagine + L-Glutamate (R00578, EC 6.3.5.4). Catalysed by asparagine synthase (glutamine-hydrolysing): CleRT_04590, CleRT_06030, asnB1 (CleRT_10680), CleRT_10760.
  Glycine <=> L-Serine. 5,10-Methylenetetrahydrofolate + Glycine + H2O <=> Tetrahydrofolate + L-Serine (R00945, EC 2.1.2.1). Catalysed by glycine hydroxymethyltransferase: glyA (CleRT_03850).
  L-Serine => Pyruvate. L-Serine <=> Pyruvate + Ammonia (R00220, EC 4.3.1.17). Catalysed by L-serine dehydratase: sda (CleRT_13920).
  L-Ornithine => L-Proline. L-Ornithine <=> L-Proline + Ammonia (R00671, EC 4.3.1.12). Catalysed by ornithine cyclodeaminase: arcB (CleRT_01960).
  (S)-1-Pyrroline-5-carboxylate => L-Proline. L-Proline + NAD+ <=> (S)-1-Pyrroline-5-carboxylate + NADH + H+ (R01248, EC 1.5.1.2). Catalysed by pyrroline-5-carboxylate reductase: proC.

The pathway described above: Biosynthesis of amino acids - Coxiella mudrowiae
KEGG pathway cey01230
Class: Pathway map

[Modules complete in this genome]
  Shikimate pathway, phosphoenolpyruvate + erythrose-4P => chorismate (M00022)
  Citrate cycle, first carbon oxidation, oxaloacetate => 2-oxoglutarate (M00010)
  Glycolysis, core module involving three-carbon compounds (M00002)
  PRPP biosynthesis, ribose-5P => PRPP (M00005)
